Cell Envelope Biosynthesis, Cellulose Metabolism in an organism or community that the file does not name
Subsystem of SRR9222086.asm1 (Gibbons-Lab/2021_microbiome_course_data), a genome-scale metabolic model of an organism or community that the file does not name. It holds 3 reactions and 3 genes.
The model file names no subsystems; reactions are grouped by the subsystem or pathway that their identifiers have in BiGG, VMH, KEGG or MetaCyc, so a group may be only a fragment of its pathway.

- H2O [cytosol] + 4 UDPglucose [cytosol] => Cellulose (n=4 repeating units) [periplasm] + 4 H+ [cytosol] + 4 UDP [cytosol]. Cellulose synthase  UDP forming, encoded by k141_55_56 and k141_55_57.
- Cellulose (n=4 repeating units) + H2O => 2 Cellobiose in the periplasm. Endo 1 4 D glucanase cellolose, encoded by k141_55_55.
- Cellobiose + H2O => 2 D-Glucose in the periplasm. Beta glucosidase  periplasmic, no gene assigned.

Genes: k141_55_55, k141_55_56, k141_55_57